adenine and adenosine salvage V in an organism or community that the file does not name
Subsystem of MAG4 (Sahak212/metabolic_models), a genome-scale metabolic model of an organism or community that the file does not name. It holds 13 reactions and 3 genes.

- H2O + H+ + Adenosine → NH3 + Inosine in the cytosol. Adenosine aminohydrolase (EC 3.5.4.4), encoded by contig_4_408522_407767.
- Phosphate + Inosine ⇌ Ribose 1-phosphate + HYXN in the cytosol. inosine:phosphate alpha-D-ribosyltransferase (EC 2.4.2.1), encoded by contig_4_6685_5924 or contig_4_408522_407767.
- Phosphate + Deoxyinosine ⇌ HYXN + deoxyribose-1-phosphate in the cytosol. Deoxyinosine:orthophosphate ribosyltransferase (EC 2.4.2.2, 2.4.2.4), encoded by contig_2_509216_510511 or contig_4_6685_5924 or contig_4_408522_407767.
- Phosphate + Deoxyguanosine ⇌ Guanine + deoxyribose-1-phosphate in the cytosol. Deoxyguanosine:orthophosphate ribosyltransferase (EC 2.4.2.2, 2.4.2.4), encoded by contig_2_509216_510511 or contig_4_6685_5924 or contig_4_408522_407767.
- Phosphate + Guanosine ⇌ Ribose 1-phosphate + Guanine in the cytosol. guanosine:phosphate alpha-D-ribosyltransferase (EC 2.4.2.1), encoded by contig_4_6685_5924 or contig_4_408522_407767.
- Phosphate + Adenosine ⇌ Adenine + Ribose 1-phosphate in the cytosol. Adenosine:phosphate alpha-D-ribosyltransferase (EC 2.4.2.1), encoded by contig_4_6685_5924 or contig_4_408522_407767.
- Phosphate + Deoxyadenosine ⇌ Adenine + deoxyribose-1-phosphate in the cytosol. Deoxyadenosine:orthophosphate ribosyltransferase (EC 2.4.2.1), encoded by contig_4_6685_5924 or contig_4_408522_407767.
- Phosphate + Deoxyuridine ⇌ Uracil + deoxyribose-1-phosphate in the cytosol. deoxyuridine:orthophosphate 2-deoxy-D-ribosyltransferase (EC 2.4.2.2, 2.4.2.4), encoded by contig_2_509216_510511 or contig_4_6685_5924 or contig_4_408522_407767.
- Phosphate + Nebularine ⇌ Ribose 1-phosphate + Purine in the cytosol. purine-nucleoside:phosphate ribosyltransferase (EC 2.4.2.1), encoded by contig_4_6685_5924 or contig_4_408522_407767.
- Phosphate + N-Ribosylnicotinamide → H+ + Ribose 1-phosphate + Nicotinamide in the cytosol. N-Ribosylnicotinamide:orthophosphate ribosyltransferase (EC 2.4.2.1), encoded by contig_4_6685_5924 or contig_4_408522_407767.
- Phosphate + Nicotinate D-ribonucleoside → H+ + Ribose 1-phosphate + Niacin in the cytosol. Nicotinate D-ribonucleoside:orthophosphate ribosyltransferase (EC 2.4.2.1), encoded by contig_4_6685_5924 or contig_4_408522_407767.
- Phosphate + Xanthosine → Ribose 1-phosphate + XAN in the cytosol. Xanthosine:orthophosphate ribosyltransferase (EC 2.4.2.1), encoded by contig_4_6685_5924 or contig_4_408522_407767.
- H2O + H+ + Deoxyadenosine → NH3 + Deoxyinosine in the cytosol. Deoxyadenosine aminohydrolase (EC 3.5.4.4), encoded by contig_4_408522_407767.

Genes: contig_4_408522_407767, contig_4_6685_5924, contig_2_509216_510511